Gut microbiome atlas model msp_0318: Ubiquinone and other terpenoid-quinone biosynthesis
Organism: Alistipes indistinctus (metagenomic species pangenome msp_0318)
11 reactions.
The model file names no subsystems; reactions are grouped by the subsystem or pathway that their identifiers have in BiGG, VMH, KEGG or MetaCyc, so a group may be only a fragment of its pathway.

reaction | equation | compartment | EC | gene rule | PMID
L-Tyrosine:2-oxoglutarate aminotransferase | 2-Oxoglutarate + L-Tyrosine <=> L-Glutamate + p-hydroxyphenylpyruvate | cytosol | 2.6.1.1, 2.6.1.1, 2.6.1.9, 2.6.1.5, 2.6.1.57, 2.6.1.9 | - | -
rxn03397 | S-Adenosyl-L-methionine + 2-Octaprenyl-6-methoxy-1,4-benzoquinone => S-Adenosyl-homocysteine + H+ + 2-Octaprenyl-3-methyl-6-methoxy-1,4-benzoquinone | cytosol | 2.1.1.- | - | -
Hydroxybenzoate octaprenyltransferase | 4-Hydroxybenzoate + Farnesylfarnesylgeraniol => PPi + 3-Octaprenyl-4-hydroxybenzoate | cytosol | 2.5.1.- | - | -
Octaprenyl-hydroxybenzoate decarboxylase | H+ + 3-Octaprenyl-4-hydroxybenzoate => CO2 + 2-Octaprenylphenol | cytosol | 4.1.1.- | - | -
rxn04673 | 1-4-Dihydroxy-2-naphthoate + Phytyl diphosphate => CO2 + PPi + H+ + Demethylphylloquinone | cytosol | 2.5.1.- | - | -
rxn04674 | S-Adenosyl-L-methionine + Demethylphylloquinone => S-Adenosyl-homocysteine + H+ + Vitamin K1 | cytosol | 2.1.1.- | - | -
s-adenosylmethione:2-demethylmenaquinol methyltransferase | S-Adenosyl-L-methionine + H+ + 2dmmq7 => S-Adenosyl-homocysteine + mql7 | cytosol | 2.1.1.- | - | -
rxn11642 | CO2 + 2-Polyprenylphenol <=> H+ + 4-Hydroxy-3-polyprenylbenzoate | cytosol | 4.1.1.- | - | -
2-succinyl-5-enolpyruvyl-6-hydroxy-3-cyclohexene-1-carboxylate | 2-Oxoglutarate + H+ + Isochorismate => CO2 + 2-Succinyl-5-enolpyruvyl-6-hydroxy-3-cyclohexene-1-carboxylate | cytosol | 2.2.1.9 | - | -
2-succinyl-6-hydroxy-2,4-cyclohexadiene-1-carboxylate synthase | 2-Succinyl-5-enolpyruvyl-6-hydroxy-3-cyclohexene-1-carboxylate => Pyruvate + SHCHC | cytosol | 4.2.99.20 | - | -
futalosine ribohydrolase | H2O + Futalosine <=> HYXN + Dehypoxanthine futalosine | cytosol | 3.2.2.26 | - | -